Nucleotide salvage pathway in Streptococcus parasanguinis ATCC 903
Subsystem of AGORA2 Streptococcus parasanguinis ATCC 903, a genome-scale metabolic model of Streptococcus parasanguinis ATCC 903, version 2.01. It holds 4 reactions and 4 genes.

1. Adenine Phosphoribosyltransferase, EC 2.4.2.7, 2.4.2.8
   Adenine + 5-Phospho-alpha-D-ribose 1-diphosphate -> AMP + Diphosphate  (cytosol)
   Genes: g.3590.peg.1055

2. Guanine Phosphoribosyltransferase, EC 2.4.2.22, 2.4.2.7, 2.4.2.8
   Guanine + 5-Phospho-alpha-D-ribose 1-diphosphate -> GMP + Diphosphate  (cytosol)
   Genes: g.3590.peg.382

3. Hypoxanthine Phosphoribosyltransferase (Hypoxanthine), EC 2.4.2.8
   Hypoxanthine + 5-Phospho-alpha-D-ribose 1-diphosphate -> IMP + Diphosphate  (cytosol)
   Genes: g.3590.peg.382

4. uracil phosphoribosyltransferase, EC 2.4.2.9
   5-Phospho-alpha-D-ribose 1-diphosphate + uracil -> Diphosphate + UMP  (cytosol)
   Genes: g.3590.peg.1945 and (g.3590.peg.1945 or g.3590.peg.1589)